One subsystem of Pseudomonas_aeruginosa_M1608_SEED_model (liaochen1988/Source_code_for_Pseudomonas_Metabolomics_Paper), a genome-scale metabolic model of Pseudomonas aeruginosa: 4 reactions and 6 genes.
The model file names no subsystems; reactions are grouped by the subsystem or pathway that their identifiers have in BiGG, VMH, KEGG or MetaCyc, so a group may be only a fragment of its pathway.

reaction | equation | compartment | EC | gene rule | PMID
rxn07875 | H2O + NAD + Geranial ⇌ NADH + 2 H+ + Geranic acid | cytosol_0 | 1.2.1.-, 1.2.1.86 | fig|287.6622.peg.4072 | -
rxn07876 | H2O + NAD + (R)-(+)-Citronellal ⇌ NADH + 2 H+ + Citronellate | cytosol_0 | 1.2.1.- | fig|287.6622.peg.4072 | -
rxn07885 | H2O + NAD + (S)-(-)-Citronellal ⇌ NADH + 2 H+ + Citronellate | cytosol_0 | 1.2.1.- | fig|287.6622.peg.4072 | -
3-hydroxy-5-methylhex-4-enoyl-CoA:NAD+ oxidoreductase | NAD + 3-Hydroxy-5-methylhex-4-enoyl-CoA ⇌ NADH + H+ + 5-Methyl-3-oxo-4-hexenoyl-CoA | cytosol_0 | 1.1.1.35 | fig|287.6622.peg.5698 or fig|287.6622.peg.2744 or fig|287.6622.peg.2626 or fig|287.6622.peg.3966 or fig|287.6622.peg.3402 | -

Genes: fig|287.6622.peg.4072, fig|287.6622.peg.5698, fig|287.6622.peg.2744, fig|287.6622.peg.2626, fig|287.6622.peg.3966, fig|287.6622.peg.3402

Subsystem: Geraniol degradation